One subsystem of GCA_001729785.1 (dienerlab/2026_strain_course), a genome-scale metabolic model of an organism or community that the file does not name: 14 reactions and 5 genes.

1. L-Arabinono-1,5-lactone lactonohydrolase, EC 3.1.1.17
   H2O + L-Arabinono-1,5-lactone → H+ + L-Arabinonate  (cytosol)

2. L-Gulono-1,4-lactone lactonohydrolase, EC 3.1.1.17
   H2O + L-Gulonolactone ⇌ H+ + Gulonate  (cytosol)

3. epsilon-Caprolactone lactonohydrolase, EC 3.1.1.17
   H2O + 2-Oxepanone → H+ + 6-Hydroxyhexanoate  (cytosol)

4. L-Dehydroascorbate lactonohydrolase, EC 3.1.1.17
   H2O + Dehydroascorbate → 2,3-Dioxo-L-gulonate  (cytosol)

5. 2-dehydro-D-gluconate:NADP+ 2-oxidoreductase, EC 1.1.1.274
   NADP + 2-Dehydro-D-gluconate ⇌ H+ + NADPH + 2,5-diketo-D-gluconate  (cytosol)
   Genes: CP017183_1_3647

6. 2-dehydro-L-idonate:NADP+ 5-oxidoreductase, EC 1.1.1.274
   H+ + NADPH + 2,5-diketo-D-gluconate ⇌ NADP + 2-Dehydro-L-gulonate  (cytosol)
   Genes: CP017183_1_3647

7. 2-dehydro-L-idonate:NADP+ 5-oxidoreductase, EC 1.1.1.346
   NADP + L-Sorbosonate ⇌ H+ + NADPH + 2,5-diketo-D-gluconate  (cytosol)
   Genes: CP017183_1_3647 or CP017183_1_813

8. 2-dehydro-D-gluconate:NADP+ 2-oxidoreductase, EC 1.1.1.274
   NADP + 2-Keto-D-gluconic acid ⇌ H+ + NADPH + 2,5-diketo-D-gluconate  (cytosol)
   Genes: CP017183_1_3647

9. 2-dehydro-L-idonate:NADP+ 5-oxidoreductase, EC 1.1.1.274
   NADP + 2-Dehydro-D-galactonate ⇌ H+ + NADPH + 2,5-diketo-D-gluconate  (cytosol)
   Genes: CP017183_1_3647

10. D-glucose:ubiquinone oxidoreductase, EC 1.1.5.2
   D-Glucose + Q → Gluconolactone + QH2  (cytosol)
   Genes: CP017183_1_1956 or CP017183_1_2014 or CP017183_1_739

11. D-Glucono-1,5-lactone lactonohydrolase, EC 3.1.1.17
   H2O + Gluconolactone → H+ + GLCN  (cytosol)

12. gluconolactonase, EC 3.1.1.17
   H2O [cytosol] + Gluconolactone [cytosol] → GLCN [cytosol] + H+ [extracellular space]

13. D-glucose:ubiquinone oxidoreductase, EC 1.1.5.2
   beta-D-Glucose + Q → Gluconolactone + QH2  (cytosol)
   Genes: CP017183_1_1956 or CP017183_1_2014 or CP017183_1_739

14. D-glucose:ubiquinone oxidoreductase, EC 1.1.5.2
   Q + ALPHA-D-GLUCOSE → Gluconolactone + QH2  (cytosol)
   Genes: CP017183_1_1956 or CP017183_1_2014 or CP017183_1_739

Subsystem: L-ascorbate biosynthesis VI (engineered pathway)